One subsystem of Lactobacillus equicursoris DSM 19284 = JCM 14600 = CIP 110162 (Tjmoutinho/Lactobacillus), a genome-scale metabolic model of Lactobacillus equicursoris DSM 19284 = JCM 14600 = CIP 110162: 15 reactions and 16 genes.
The model file names no subsystems; reactions are grouped by the subsystem or pathway that their identifiers have in BiGG, VMH, KEGG or MetaCyc, so a group may be only a fragment of its pathway.

reaction | equation | compartment | EC | gene rule | PMID
ATP:L-glutamate 5-phosphotransferase | ATP + L-Glutamate <=> ADP + L-Glutamyl 5-phosphate | cytosol | 2.7.2.11 | 1293597_._3_._peg_._630 | -
L-glutamate-5-semialdehyde:NADP+ 5-oxidoreductase (phosphorylating) | NADPH + H+ + L-Glutamyl 5-phosphate => NADP + Phosphate + L-Glutamate5-semialdehyde | cytosol | 1.2.1.41 | 1293597_._3_._peg_._629 | -
L-glutamate 5-semialdehyde dehydratase (spontaneous) | L-Glutamate5-semialdehyde => H2O + H+ + 1-Pyrroline-5-carboxylate | cytosol | - | - | -
L-Proline:NADP+ 5-oxidoreductase | NADP + L-Proline <=> NADPH + 2 H+ + 1-Pyrroline-5-carboxylate | cytosol | 1.5.1.2 | 1293597_._3_._peg_._627 or 1293597_._3_._peg_._628 | -
L-Proline:NAD+ 5-oxidoreductase | NAD + L-Proline <=> NADH + 2 H+ + 1-Pyrroline-5-carboxylate | cytosol | 1.5.1.2 | 1293597_._3_._peg_._627 or 1293597_._3_._peg_._628 | -
L-Ornithine:2-oxo-acid aminotransferase | L-Glutamate + L-Glutamate5-semialdehyde => 2-Oxoglutarate + Ornithine | cytosol | 2.6.1.13 | - | -
L-ornithine carboxy-lyase (putrescine-forming) | Ornithine + H+ => CO2 + Putrescine | cytosol | 4.1.1.17 | (1293597_._3_._peg_._2110 or 1293597_._3_._peg_._2111) or (1293597_._3_._peg_._497 or 1293597_._3_._peg_._498 or 1293597_._3_._peg_._499) | -
Carbamoyl-phosphate:L-ornithine carbamoyltransferase | Ornithine + Carbamoylphosphate => Phosphate + H+ + Citrulline | cytosol | 2.1.3.3 | 1293597_._3_._peg_._2731 or 1293597_._3_._peg_._2732 or 1293597_._3_._peg_._2733 | -
Creatinine iminohydrolase | H2O + H+ + Creatinine <=> NH3 + N-Methylhydantoin | cytosol | 3.5.4.1, 3.5.4.21 | 1293597_._3_._peg_._2607 | -
1-Pyrroline-4-hydroxy-2-carboxylate aminohydrolase (decyclizing) | NH3 + 2,5-Dioxopentanoate => H2O + H+ + 1-Pyrroline-4-hydroxy-2-carboxylate | cytosol | 3.5.4.22 | 1293597_._3_._peg_._2605 | -
gamma-glutamyl-gamma aminobutyric acid dehydrogenase | H2O + NADP + gamma-glutamyl-gamma-butyraldehyde => NADPH + 2 H+ + gamma-Glutamyl-GABA | cytosol | 1.2.1.- | 1293597_._3_._peg_._284 | -
L-Arginine iminohydrolase | H2O + L-Arginine => NH3 + Citrulline | cytosol | 3.5.3.6 | 1293597_._3_._peg_._2729 or 1293597_._3_._peg_._2729 | -
4-aminobutanal:NAD+ 1-oxidoreductase | H2O + NAD + 4-Aminobutanal => NADH + 2 H+ + GABA | cytosol | 1.2.1.-, 1.2.1.19, 1.2.1.3 | 1293597_._3_._peg_._284 | -
rxn05126 | H2O + NAD + gamma-glutamyl-gamma-butyraldehyde => NADH + 2 H+ + gamma-Glutamyl-GABA | cytosol | 1.2.1.- | 1293597_._3_._peg_._284 | -
N2-succinyl-L-arginine iminohydrolase (decarboxylating) | 2 H2O + 2 H+ + N2-Succinyl-L-arginine => CO2 + 2 NH3 + N2-Succinyl-L-ornithine | cytosol | 2.6.1.69, 3.5.3.23 | 1293597_._3_._peg_._2729 | -

Subsystem: Arginine and proline metabolism